A KEGG organism pathway
Organism: Candida albicans (Eukaryotes > Fungi > Ascomycetes > Pichiomycetes) (part 8 of 8)
Derived from the reference map by orthology, which does not show that the pathway is active here.

Further reactions:
* Nicotinamide-beta-riboside <=> Nicotinamide D-ribonucleotide. ATP + Nicotinamide-beta-riboside <=> ADP + Nicotinamide D-ribonucleotide (R02324, EC 2.7.1.22). Catalysed by nicotinamide/nicotinate riboside kinase: CaO19.511.
* Deoxycytidine <=> Deoxyuridine. Deoxycytidine + H2O <=> Deoxyuridine + Ammonia (R02485, EC 3.5.4.5). Catalysed by cytidine deaminase: CAALFM_C406860CA.
* Deoxyuridine <=> dUMP. dUMP + H2O <=> Deoxyuridine + Orthophosphate (R02102, EC 3.1.3.5, 3.1.3.89). Catalysed by 5'/3'-nucleotidase: PHO100; 5'-deoxynucleotidase: CaO19.2864.
* Deoxyuridine <=> Uracil. Deoxyuridine + Orthophosphate <=> Uracil + 2-Deoxy-D-ribose 1-phosphate (R02484, EC 2.4.2.1). Catalysed by purine-nucleoside phosphorylase: PNP1.
* (R)-S-Lactoylglutathione <=> Methylglyoxal. (R)-S-Lactoylglutathione <=> Glutathione + Methylglyoxal (R02530, EC 4.4.1.5). Catalysed by lactoylglutathione lyase: GLO1 (CAALFM_C100500CA).
* N-Trimethyl-2-aminoethylphosphonate <=> CMP-N-trimethyl-2-aminoethylphosphonate. CTP + N-Trimethyl-2-aminoethylphosphonate <=> Diphosphate + CMP-N-trimethyl-2-aminoethylphosphonate (R02590, EC 2.7.7.15). Catalysed by choline-phosphate cytidylyltransferase: PCT1.
* beta-D-Fructose 6-phosphate <=> alpha-D-Glucose 6-phosphate. alpha-D-Glucose 6-phosphate <=> beta-D-Fructose 6-phosphate (R02740, EC 5.3.1.9). Catalysed by glucose-6-phosphate isomerase: PGI1.
* 2-Deoxy-D-ribose 5-phosphate <=> Deoxyribose. 2-Deoxy-D-ribose 5-phosphate + ADP <=> Deoxyribose + ATP (R02750, EC 2.7.1.15). Catalysed by ribokinase: RBK1.
* 3-Oxoacyl-[acyl-carrier protein] <=> (3R)-3-Hydroxyacyl-[acyl-carrier protein]. (3R)-3-Hydroxyacyl-[acyl-carrier protein] + NADP+ <=> 3-Oxoacyl-[acyl-carrier protein] + NADPH + H+ (R02767, EC 1.1.1.100). Catalysed by 3-oxoacyl-[acyl-carrier protein] reductase: CaO19.3283.
* (3R)-3-Hydroxyacyl-[acyl-carrier protein] <=> trans-2,3-Dehydroacyl-[acyl-carrier protein]. (3R)-3-Hydroxyacyl-[acyl-carrier protein] <=> trans-2,3-Dehydroacyl-[acyl-carrier protein] + H2O (R10208, EC 4.2.1.-). Catalysed by 3-hydroxyacyl-thioester dehydratase, fungi type: CaO19.2670.
* XTP <=> Xanthosine 5'-phosphate. XTP + H2O <=> Xanthosine 5'-phosphate + Diphosphate (R02720, EC 3.6.1.66). Catalysed by XTP/dITP diphosphohydrolase: HAM1.
* Pantetheine <=> Pantetheine 4'-phosphate. ATP + Pantetheine <=> ADP + Pantetheine 4'-phosphate (R02971, EC 2.7.1.33). Catalysed by type II pantothenate kinase: CaO19.5577.
* Leukotriene B4 <=> Leukotriene A4. Leukotriene A4 + H2O <=> Leukotriene B4 (R03057, EC 3.3.2.6). Catalysed by leukotriene-A4 hydrolase: LKH1 (CAALFM_C110490WA).
* O-Acetyl-L-homoserine <=> L-Cystathionine. O-Acetyl-L-homoserine + L-Cysteine <=> L-Cystathionine + Acetate (R03217, EC 2.5.1.48). Catalysed by cystathionine gamma-synthase: STR2.
* 4-Trimethylammoniobutanal <=> 4-Trimethylammoniobutanoate. 4-Trimethylammoniobutanal + NAD+ + H2O <=> 4-Trimethylammoniobutanoate + NADH + H+ (R03283, EC 1.2.1.3). Catalysed by aldehyde dehydrogenase (NAD+): CaO19.6066, ALD5, CaO19.6518, CaO19.6306.
* Pseudouridine <=> Pseudouridine 5'-phosphate. ATP + Pseudouridine <=> ADP + Pseudouridine 5'-phosphate (R03315, EC 2.7.1.83). Catalysed by pseudouridylate synthase / pseudouridine kinase: CAALFM_C307920WA.
* N6,N6,N6-Trimethyl-L-lysine <=> (3S)-3-Hydroxy-N6,N6,N6-trimethyl-L-lysine. N6,N6,N6-Trimethyl-L-lysine + 2-Oxoglutarate + Oxygen <=> (3S)-3-Hydroxy-N6,N6,N6-trimethyl-L-lysine + Succinate + CO2 (R03451, EC 1.14.11.8). Catalysed by trimethyllysine dioxygenase: CaO19.4316 (CAALFM_C502920WA).
* 2-Hydroxyglutarate <=> 2-Oxoglutarate. 2-Hydroxyglutarate + FAD <=> 2-Oxoglutarate + FADH2 (R03534, EC 1.1.99.2). Catalysed by 2-hydroxyglutarate dehydrogenase: CaO19.6238 (CAALFM_C106720CA).
* 3'-AMP <=> Adenosine. 3'-AMP + H2O <=> Adenosine + Orthophosphate (R01562, EC 3.1.3.6). Catalysed by 5'/3'-nucleotidase: PHO100.
* 3'-UMP <=> Uridine. 3'-UMP + H2O <=> Uridine + Orthophosphate (R01877, EC 3.1.3.6). Catalysed by 5'/3'-nucleotidase: PHO100.
* Carbamate <=> Carbamoyl phosphate. ATP + Carbamate <=> ADP + Carbamoyl phosphate (R01395, EC 6.3.5.5). Catalysed by carbamoyl-phosphate synthase large subunit: CPA2; carbamoyl-phosphate synthase small subunit: CPA1; carbamoyl-phosphate synthase / aspartate carbamoyltransferase: URA2.
* Linoleate <=> Phosphatidylcholine. Phosphatidylcholine + H2O <=> 1-Acyl-sn-glycero-3-phosphocholine + Linoleate (R07064, EC 3.1.1.4). Catalysed by TAG lipase / steryl ester hydrolase / phospholipase A2 / LPA acyltransferase: CaO19.5426.
* Glutaminyl-tRNA <=> L-Glutamine. ATP + L-Glutamine + tRNA(Gln) <=> AMP + Diphosphate + Glutaminyl-tRNA (R03652, EC 6.1.1.18). Catalysed by glutaminyl-tRNA synthetase: GLN4 (CAALFM_C700550CA).
* Aminoacetone <=> Methylglyoxal. Aminoacetone + H2O + Oxygen <=> Methylglyoxal + Ammonia + Hydrogen peroxide (R02529, EC 1.4.3.21). Catalysed by primary-amine oxidase: AMO1, AMO2.
* Phylloquinone <=> Phylloquinol. Phylloquinone + NADH + H+ <=> Phylloquinol + NAD+ (R03816, EC 1.6.5.2). Catalysed by NAD(P)H dehydrogenase (quinone): PST1, PST2, YCP4, PST3.
* Tryparedoxin <=> Tryparedoxin disulfide. 2'-Deoxyribonucleoside diphosphate + Tryparedoxin disulfide + H2O <=> Ribonucleoside diphosphate + Tryparedoxin (R08363, EC 1.17.4.1). Catalysed by ribonucleoside-diphosphate reductase subunit M1: RNR1, RNR3; ribonucleoside-diphosphate reductase subunit M2: RNR21, RNR22.
* Protein lysine <=> Protein N6-methyl-L-lysine. Protein lysine + S-Adenosyl-L-methionine <=> Protein N6-methyl-L-lysine + S-Adenosyl-L-homocysteine (R03875, EC 2.1.1.354, 2.1.1.359, 2.1.1.360, 2.1.1.59). Catalysed by [histone H3]-lysine4 N-trimethyltransferase SETD1: SET1 (CAALFM_C100960CA); [histone H3]-lysine79 N-trimethyltransferase: DOT1 (CAALFM_C306300WA); [cytochrome c]-lysine N-methyltransferase: CTM1 (CAALFM_CR10360CA); [histone H3]-lysine36 N-trimethyltransferase: SET2 (CAALFM_C210250CA).
* Protein N6-methyl-L-lysine <=> Protein N6,N6-dimethyl-L-lysine. S-Adenosyl-L-methionine + Protein N6-methyl-L-lysine <=> S-Adenosyl-L-homocysteine + Protein N6,N6-dimethyl-L-lysine (R04866, EC 2.1.1.354, 2.1.1.359, 2.1.1.360, 2.1.1.59). Catalysed by [histone H3]-lysine4 N-trimethyltransferase SETD1: SET1; [histone H3]-lysine79 N-trimethyltransferase: DOT1; [cytochrome c]-lysine N-methyltransferase: CTM1; [histone H3]-lysine36 N-trimethyltransferase: SET2.
* Protein N6,N6-dimethyl-L-lysine <=> Protein N6,N6,N6-trimethyl-L-lysine. S-Adenosyl-L-methionine + Protein N6,N6-dimethyl-L-lysine <=> S-Adenosyl-L-homocysteine + Protein N6,N6,N6-trimethyl-L-lysine (R04867, EC 2.1.1.354, 2.1.1.359, 2.1.1.360, 2.1.1.59). Catalysed by [histone H3]-lysine4 N-trimethyltransferase SETD1: SET1; [histone H3]-lysine79 N-trimethyltransferase: DOT1; [cytochrome c]-lysine N-methyltransferase: CTM1; [histone H3]-lysine36 N-trimethyltransferase: SET2.
* Glutaminyl-tRNA <=> L-Glutamyl-tRNA(Gln). Glutaminyl-tRNA + L-Glutamate + Orthophosphate + ADP <=> L-Glutamyl-tRNA(Gln) + L-Glutamine + ATP + H2O (R03905, EC 6.3.5.7). Catalysed by aspartyl-tRNA(Asn)/glutamyl-tRNA(Gln) amidotransferase subunit A: CaO19.3956 (CAALFM_C504710WA); aspartyl-tRNA(Asn)/glutamyl-tRNA(Gln) amidotransferase subunit B: CaO19.2494 (CAALFM_C105610WA); glutamyl-tRNA(Gln) amidotransferase subunit F: CaO19.4092 (CAALFM_C209310CA).
* 3'-CMP <=> Cytidine. 3'-CMP + H2O <=> Cytidine + Orthophosphate (R02370, EC 3.1.3.6). Catalysed by 5'/3'-nucleotidase: PHO100.
* Globoside <=> alpha-D-Galactosyl-(1->4)-beta-D-galactosyl-(1->4)-beta-D-glucosyl-(1<->1)-ceramide. alpha-D-Galactosyl-(1->4)-beta-D-galactosyl-(1->4)-beta-D-glucosyl-(1<->1)-ceramide + N-Acetyl-D-galactosamine <=> Globoside + H2O (R04184, EC 3.2.1.52). Catalysed by hexosaminidase: HEX1.
* 2-Methylbut-2-enoyl-CoA <=> (S)-2-Methylbutanoyl-CoA. (S)-2-Methylbutanoyl-CoA + Acceptor <=> 2-Methylbut-2-enoyl-CoA + Reduced acceptor (R03172, EC 1.3.8.7). Catalysed by acyl-CoA dehydrogenase: CaO19.7288.
* 2-Aminoethylphosphonate <=> CMP-2-aminoethylphosphonate. CTP + 2-Aminoethylphosphonate <=> Diphosphate + CMP-2-aminoethylphosphonate (R04247, EC 2.7.7.14). Catalysed by ethanolamine-phosphate cytidylyltransferase: MUQ1.
* CMP-2-aminoethylphosphonate <=> Diacylglyceryl-2-aminoethylphosphonate. CMP-2-aminoethylphosphonate + 1,2-Diacyl-sn-glycerol <=> CMP + Diacylglyceryl-2-aminoethylphosphonate (R04920, EC 2.7.8.1). Catalysed by ethanolaminephosphotransferase: CaO19.3695.
* O-1-Alk-1-enyl-2-acyl-sn-glycero-3-phosphoethanolamine <=> 1-Alkenyl-2-acylglycerol. O-1-Alk-1-enyl-2-acyl-sn-glycero-3-phosphoethanolamine + CMP <=> 1-Alkenyl-2-acylglycerol + CDP-ethanolamine (R07384, EC 2.7.8.1). Catalysed by ethanolaminephosphotransferase: CaO19.3695.
* O-1-Alk-1-enyl-2-acyl-sn-glycero-3-phosphoethanolamine <=> 2-Acyl-1-(1-alkenyl)-sn-glycero-3-phosphate. O-1-Alk-1-enyl-2-acyl-sn-glycero-3-phosphoethanolamine + H2O <=> 2-Acyl-1-(1-alkenyl)-sn-glycero-3-phosphate + Ethanolamine (R07385, EC 3.1.4.4). Catalysed by phospholipase D1/2: PLD1.
* Phosphatidylinositol-3,4,5-trisphosphate <=> 1-Phosphatidyl-D-myo-inositol 4,5-bisphosphate. Phosphatidylinositol-3,4,5-trisphosphate + H2O <=> 1-Phosphatidyl-D-myo-inositol 4,5-bisphosphate + Orthophosphate (R04513, EC 3.1.3.67). Catalysed by phosphatidylinositol-3,4,5-trisphosphate 3-phosphatase and dual-specificity protein phosphatase PTEN: TEP1.
* N-Acetyl-D-galactosaminyl-(N-acetylneuraminyl)-D-galactosyl-D-glucosylceramide <=> GM3. N-Acetyl-D-galactosaminyl-(N-acetylneuraminyl)-D-galactosyl-D-glucosylceramide + H2O <=> GM3 + N-Acetyl-D-galactosamine (R04586, EC 3.2.1.52). Catalysed by hexosaminidase: HEX1.
* 5-Hydroxyindoleacetaldehyde <=> 5-Hydroxyindoleacetate. 5-Hydroxyindoleacetaldehyde + NAD+ + H2O <=> 5-Hydroxyindoleacetate + H+ + NADH (R04903, EC 1.2.1.3). Catalysed by aldehyde dehydrogenase (NAD+): CaO19.6066, ALD5, CaO19.6518, CaO19.6306.
* Se-Methyl-L-selenocysteine <=> Methaneselenol. Se-Methyl-L-selenocysteine + H2O <=> Pyruvate + Ammonia + Methaneselenol (R09366, EC 4.4.1.1). Catalysed by cystathionine gamma-lyase: CYS3.
* L-Selenocysteine <=> L-Selenocystathionine. O-Phosphorylhomoserine + L-Selenocysteine <=> L-Selenocystathionine + Orthophosphate (R04944, EC 2.5.1.48). Catalysed by cystathionine gamma-synthase: STR2.
* L-Selenocystathionine <=> Selenohomocysteine. L-Selenocystathionine + H2O <=> Selenohomocysteine + Ammonia + Pyruvate (R04941, EC 4.4.1.13). Catalysed by cysteine-S-conjugate beta-lyase: CaO19.2092.
* Selenohomocysteine <=> L-Selenomethionine. Selenohomocysteine + 5-Methyltetrahydropteroyltri-L-glutamate <=> L-Selenomethionine + Tetrahydropteroyltri-L-glutamate (R09365, EC 2.1.1.14). Catalysed by 5-methyltetrahydropteroyltriglutamate--homocysteine methyltransferase: MET6.
* L-Selenomethionine <=> Methaneselenol. L-Selenomethionine + H2O <=> Methaneselenol + Ammonia + 2-Oxobutanoate (R04770, EC 4.4.1.1). Catalysed by cystathionine gamma-lyase: CYS3.
* L-Selenomethionine <=> Selenomethionyl-tRNA(Met). ATP + L-Selenomethionine + tRNA(Met) <=> AMP + Diphosphate + Selenomethionyl-tRNA(Met) (R04773, EC 6.1.1.10). Catalysed by methionyl-tRNA synthetase: MSM1 (CAALFM_C504650CA), MES1 (CAALFM_C504700CA).
* L-Selenocysteine <=> L-Selenocystathionine. O-Succinyl-L-homoserine + L-Selenocysteine <=> L-Selenocystathionine + Succinate (R04946, EC 2.5.1.48). Catalysed by cystathionine gamma-synthase: STR2.
* GA2 <=> Lactosylceramide. GA2 + H2O <=> Lactosylceramide + N-Acetyl-D-galactosamine (R03492, EC 3.2.1.52). Catalysed by hexosaminidase: HEX1.
* Guanosine 3'-phosphate <=> Guanosine. Guanosine 3'-phosphate + H2O <=> Guanosine + Orthophosphate (R02148, EC 3.1.3.6). Catalysed by 5'/3'-nucleotidase: PHO100.
* trans-3-Chloroacrylic acid <=> trans-3-Chloroallyl aldehyde. trans-3-Chloroallyl aldehyde + H2O <=> trans-3-Chloroacrylic acid + 2 H+ (R05237, EC 1.2.1.3). Catalysed by aldehyde dehydrogenase (NAD+): CaO19.6066, ALD5, CaO19.6518, CaO19.6306.
* trans-3-Chloroallyl aldehyde <=> trans-3-Chloro-2-propene-1-ol. trans-3-Chloro-2-propene-1-ol + NAD+ <=> trans-3-Chloroallyl aldehyde + NADH + H+ (R05233, EC 1.1.1.1). Catalysed by S-(hydroxymethyl)glutathione dehydrogenase / alcohol dehydrogenase: FDH3; alcohol dehydrogenase, propanol-preferring: ADH2, ADH3, CaO19.4504, ADH1, ADH5.
* cis-3-Chloroacrylic acid <=> cis-3-Chloroallyl aldehyde. cis-3-Chloroallyl aldehyde + H2O <=> cis-3-Chloroacrylic acid + 2 H+ (R05238, EC 1.2.1.3). Catalysed by aldehyde dehydrogenase (NAD+): CaO19.6066, ALD5, CaO19.6518, CaO19.6306.
* cis-3-Chloroallyl aldehyde <=> cis-3-Chloro-2-propene-1-ol. cis-3-Chloro-2-propene-1-ol + NAD+ <=> cis-3-Chloroallyl aldehyde + NADH + H+ (R05234, EC 1.1.1.1). Catalysed by S-(hydroxymethyl)glutathione dehydrogenase / alcohol dehydrogenase: FDH3; alcohol dehydrogenase, propanol-preferring: ADH2, ADH3, CaO19.4504, ADH1, ADH5.
* Chloroacetic acid <=> Chloroacetaldehyde. Chloroacetaldehyde + NAD+ + H2O <=> Chloroacetic acid + NADH + H+ (R05286, EC 1.2.1.3). Catalysed by aldehyde dehydrogenase (NAD+): CaO19.6066, ALD5, CaO19.6518, CaO19.6306.
* cis-2-Chloro-4-carboxymethylenebut-2-en-1,4-olide <=> 2-Chloromaleylacetate. cis-2-Chloro-4-carboxymethylenebut-2-en-1,4-olide + H2O <=> 2-Chloromaleylacetate (R05511, EC 3.1.1.45). Catalysed by carboxymethylenebutenolidase: CaO19.2966.
* 1-Phosphatidyl-1D-myo-inositol 3,5-bisphosphate <=> 1-Phosphatidyl-1D-myo-inositol 3-phosphate. ATP + 1-Phosphatidyl-1D-myo-inositol 3-phosphate <=> ADP + 1-Phosphatidyl-1D-myo-inositol 3,5-bisphosphate (R05802, EC 2.7.1.150). Catalysed by 1-phosphatidylinositol-3-phosphate 5-kinase: FAB1 (CAALFM_C201990CA).
* L-Allothreonine <=> Glycine. L-Allothreonine <=> Glycine + Acetaldehyde (R06171, EC 4.1.2.48). Catalysed by threonine aldolase: GLY1, CaO19.6305.
* D-Arabitol <=> D-Ribulose. D-Arabitol + NAD+ <=> D-Ribulose + NADH + H+ (R07134, EC 1.1.1.250). Catalysed by D-arabinitol 2-dehydrogenase: ARD (CAALFM_C600150WA).
* D-Sorbitol <=> L-Sorbose. D-Sorbitol + NADP+ <=> L-Sorbose + NADPH + H+ (R07346, EC 1.1.1.289). Catalysed by sorbose reductase: SOU2 (CAALFM_C406380WA), SOU1 (CAALFM_C406390WA), CaO19.732 (CAALFM_CR07170WA).
* 1-(1-Alkenyl)-sn-glycero-3-phosphoethanolamine <=> O-1-Alk-1-enyl-2-acyl-sn-glycero-3-phosphoethanolamine. O-1-Alk-1-enyl-2-acyl-sn-glycero-3-phosphoethanolamine + H2O <=> 1-(1-Alkenyl)-sn-glycero-3-phosphoethanolamine + Carboxylate (R07379, EC 3.1.1.4). Catalysed by TAG lipase / steryl ester hydrolase / phospholipase A2 / LPA acyltransferase: CaO19.5426.
* 4-Fluorocatechol <=> 3-Fluoro-cis,cis-muconate. 4-Fluorocatechol + Oxygen <=> 3-Fluoro-cis,cis-muconate (R08115, EC 1.13.11.1). Catalysed by catechol 1,2-dioxygenase: CaO19.4567.
* 4-Fluoromuconolactone <=> 2-Maleylacetate. 4-Fluoromuconolactone + H2O <=> 2-Maleylacetate + Hydrofluoric acid (R08121, EC 3.1.1.45). Catalysed by carboxymethylenebutenolidase: CaO19.2966.
* Phosphatidylinositol-3,4,5-trisphosphate <=> 1-Phosphatidyl-1D-myo-inositol 3,4-bisphosphate. Phosphatidylinositol-3,4,5-trisphosphate + H2O <=> 1-Phosphatidyl-1D-myo-inositol 3,4-bisphosphate + Orthophosphate (R09827, EC 3.1.3.36). Catalysed by synaptojanin: INP51, CaO19.7052.
* Linamarin <=> Acetone cyanohydrin. Linamarin + H2O <=> Acetone cyanohydrin + beta-D-Glucose (R10040, EC 3.2.1.21). Catalysed by beta-glucosidase: CaO19.1664, BGL22.
* Very-long-chain (3R)-3-hydroxyacyl-CoA <=> Very-long-chain 3-oxoacyl-CoA. Very-long-chain (3R)-3-hydroxyacyl-CoA + NADP+ <=> Very-long-chain 3-oxoacyl-CoA + NADPH + H+ (R10826, EC 1.1.1.330). Catalysed by 17beta-estradiol 17-dehydrogenase / very-long-chain 3-oxoacyl-CoA reductase: CaO19.3859.
* Very-long-chain (3R)-3-hydroxyacyl-CoA <=> Very-long-chain trans-2,3-dehydroacyl-CoA. Very-long-chain (3R)-3-hydroxyacyl-CoA <=> Very-long-chain trans-2,3-dehydroacyl-CoA + H2O (R10827, EC 4.2.1.134). Catalysed by very-long-chain (3R)-3-hydroxyacyl-CoA dehydratase: CaO19.5157 (CAALFM_C703040WA), CaO19.5156 (CAALFM_C703050WA).
* L-Allothreonine <=> L-2-Amino-3-oxobutanoic acid. L-Allothreonine + NADP+ <=> L-2-Amino-3-oxobutanoic acid + NADPH + H+ (R10851, EC 1.1.1.381). Catalysed by 3-hydroxy acid dehydrogenase / malonic semialdehyde reductase: CaO19.4633.
* 1-Phosphatidyl-1D-myo-inositol 3,5-bisphosphate <=> 1-Phosphatidyl-1D-myo-inositol 5-phosphate. 1-Phosphatidyl-1D-myo-inositol 3,5-bisphosphate + H2O <=> 1-Phosphatidyl-1D-myo-inositol 5-phosphate + Orthophosphate (R10928, EC 3.1.3.95). Catalysed by myotubularin-related protein 6/7/8: CaO19.4744 (CAALFM_C108860CA).
* (S)-2-Aminobutanoate <=> 2-Oxobutanoate. (S)-2-Aminobutanoate + 2-Oxoglutarate <=> 2-Oxobutanoate + L-Glutamate (R10991, EC 2.6.1.42). Catalysed by branched-chain amino acid aminotransferase: BAT21, BAT22.
* (S)-2-Aminobutanoate <=> gamma-L-Glutamyl-L-2-aminobutyrate. ATP + L-Glutamate + (S)-2-Aminobutanoate <=> ADP + Orthophosphate + gamma-L-Glutamyl-L-2-aminobutyrate (R10993, EC 6.3.2.2). Catalysed by glutamate---cysteine ligase catalytic subunit: GCS1.
* gamma-L-Glutamyl-L-2-aminobutyrate <=> Ophthalmate. ATP + gamma-L-Glutamyl-L-2-aminobutyrate + Glycine <=> ADP + Orthophosphate + Ophthalmate (R10994, EC 6.3.2.3). Catalysed by glutathione synthase: GSH2.
* Isomaltose <=> D-Glucose. Isomaltose + H2O <=> alpha-D-Glucose + D-Glucose (R01718, EC 3.2.1.10). Catalysed by oligo-1,6-glucosidase: CaO19.3982, MAL2.
* 1-Phosphatidyl-1D-myo-inositol 3,5-bisphosphate <=> 1-Phosphatidyl-1D-myo-inositol 3-phosphate. 1-Phosphatidyl-1D-myo-inositol 3,5-bisphosphate + H2O <=> 1-Phosphatidyl-1D-myo-inositol 3-phosphate + Orthophosphate (R12124, EC 3.1.3.-). Catalysed by phosphatidylinositol 3,5-bisphosphate 5-phosphatase: CaO19.5586 (CAALFM_C603040CA).
* Polyprenol <=> Dolichol. Dolichol + NADP+ <=> Polyprenol + NADPH + H+ (R12299, EC 1.3.1.94). Catalysed by 3-oxo-5-alpha-steroid 4-dehydrogenase 3 / polyprenol reductase: DFG10.
* Dolichol <=> Dolichyl phosphate. CTP + Dolichol <=> CDP + Dolichyl phosphate (R01018, EC 2.7.1.108). Catalysed by dolichol kinase: CaO19.261 (CAALFM_C302690CA).
* Dolichal <=> ditrans,polycis-Polyprenal. Dolichal + NADP+ <=> ditrans,polycis-Polyprenal + NADPH + H+ (R13444, EC 1.3.1.94). Catalysed by 3-oxo-5-alpha-steroid 4-dehydrogenase 3 / polyprenol reductase: DFG10.
* C22972 <=> C22966 + Hexadecanoic acid. C22972 + H2O <=> C22966 + Hexadecanoic acid (R12687, EC 3.-.-.-). Catalysed by GPI inositol-deacylase: CaO19.1053.
* C22966 <=> C22967. C22966 + H2O <=> C22967 + Unsaturated fatty acid (R13395, EC 3.1.1.-). Catalysed by post-GPI attachment to proteins factor 3: CaO19.4240, CaO19.2637.
* Daidzin <=> Daidzein. Daidzin + H2O <=> Daidzein + beta-D-Glucose (R13051, EC 3.2.1.21). Catalysed by beta-glucosidase: CaO19.1664, BGL22.
* beta-D-Fructose 2,6-bisphosphate <=> D-Fructose 6-phosphate. ATP + D-Fructose 6-phosphate <=> ADP + beta-D-Fructose 2,6-bisphosphate (R13202, EC 2.7.1.105). Catalysed by 6-phosphofructo-2-kinase: PFK26 (CAALFM_C108950WA), CaO19.2308 (CAALFM_C111080WA).
* Acyl-[acyl-carrier protein] + Malonyl-[acyl-carrier protein] <=> 3-Oxoacyl-[acyl-carrier protein] + CO2 + Acyl-carrier protein (R02768, EC 2.3.1.179). Catalysed by 3-oxoacyl-[acyl-carrier-protein] synthase II: CEM1.

Other genes on the map:
* RIP1 (CAALFM_C304430WA): ubiquinol--cytochrome-c reductase catalytic subunit [K00411; EC 7.1.1.8]
* CYT1 (CAALFM_C204950CA): ubiquinol--cytochrome-c reductase catalytic subunit [K00413]
* CaO19.4016 (CAALFM_C505230CA): ubiquinol--cytochrome-c reductase subunit [K00414]
* QCR2 (CAALFM_C503350WA): ubiquinol--cytochrome-c reductase subunit 2 [K00415]
* CAALFM_C304080WA: ubiquinol--cytochrome-c reductase subunit 6 [K00416]
* QCR7 (CAALFM_C603400CA): ubiquinol--cytochrome-c reductase subunit 7 [K00417]
* QCR8 (CAALFM_C204590CA): ubiquinol--cytochrome-c reductase subunit 8 [K00418]
* QCR9 (CAALFM_C402890CA): ubiquinol--cytochrome-c reductase subunit 9 [K00419]
* CAALFM_C106050CA: ubiquinol--cytochrome-c reductase subunit 10 [K00420]
* OLE1 (CAALFM_C108360CA): stearoyl-CoA 9-desaturase [K00507; EC 1.14.19.1]
* OLE2 (CAALFM_C207090CA): Ole2p [K00507; EC 1.14.19.1]
* PMA1 (CAALFM_C300720WA): H(+)-exporting P2-type ATPase [K01535; EC 7.1.2.1]
* CAALFM_C400330CA: F1F0 ATP synthase subunit e [K01549]
* ATP8 (CaalfMp07): ATPase subunit 8 [K02125]
* ATP6 (CaalfMp06): ATPase subunit 6 [K02126]
* ATP4 (CAALFM_C205500WA): F1F0 ATP synthase subunit 4 [K02127]
* ATP9 (CaalfMp05): ATPase subunit 9 [K02128]
* ATP1 (CAALFM_C104610WA): F1F0 ATP synthase subunit alpha [K02132]
* ATP2 (CAALFM_C400270WA): F1F0 ATP synthase subunit beta [K02133; EC 7.1.2.2]
* ATP16 (CAALFM_CR10850CA): F1F0 ATP synthase subunit delta [K02134]
* CAALFM_C603130WA: hypothetical protein [K02135]
* ATP3 (CAALFM_CR01310WA): F1F0 ATP synthase subunit gamma [K02136]
* ATP5 (CAALFM_C300460WA): F1F0 ATP synthase subunit 5 [K02137]
* ATP7 (CAALFM_C107600WA): F1F0 ATP synthase subunit d [K02138]
* ATP17 (CAALFM_CR00250WA): F1F0 ATP synthase subunit f [K02139]
* ATP20 (CAALFM_C112590WA): F1F0 ATP synthase subunit g [K02140]
* ATP14 (CAALFM_C206290CA): F1F0 ATP synthase subunit h [K02141]
* ATP18 (CAALFM_C200610CA): F1F0 ATP synthase subunit i [K02142]
* ATP19 (CAALFM_C112320CA): F1F0 ATP synthase subunit k [K02143]
* CAALFM_C203210WA: hypothetical protein [K02143]
* VMA13 (CAALFM_CR05080WA): H(+)-transporting V1 sector ATPase subunit H [K02144]
* TFP1 (CAALFM_C301630WA): H(+)-transporting V1 sector ATPase subunit A [K02145; EC 7.1.2.2]
* CaO19.364 (CAALFM_C400020WA): H(+)-transporting V0 sector ATPase subunit d [K02146]
* VMA2 (CAALFM_CR05780WA): H(+)-transporting V1 sector ATPase subunit B [K02147]
* VMA5 (CAALFM_C208190WA): H(+)-transporting V1 sector ATPase subunit C [K02148]
* VMA8 (CAALFM_C406400CA): H(+)-transporting V1 sector ATPase subunit D [K02149]
* VMA4 (CAALFM_CR01970CA): H(+)-transporting V1 sector ATPase subunit E [K02150]
* VMA7 (CAALFM_C204150CA): H(+)-transporting V1 sector ATPase subunit F [K02151]
* VMA10 (CAALFM_C207590WA): H(+)-transporting V1 sector ATPase subunit G [K02152]
* CAALFM_C110750CA: H(+)-transporting V0 sector ATPase subunit e [K02153]
* VPH1 (CAALFM_C405240CA): H(+)-transporting V0 sector ATPase subunit a [K02154]
* STV1 (CAALFM_C600300CA): Stv1p [K02154]
* CUP5 (CAALFM_C304390WA): H(+)-transporting V0 sector ATPase subunit c [K02155]
* VMA11 (CAALFM_C701820CA): H(+)-transporting V0 sector ATPase subunit c' [K02155]
* COX11 (CAALFM_C404310WA): Cox11p [K02258]
* COX17 (CAALFM_C201180WA): copper metallochaperone [K02260]
* COX2 (CaalfMp01): cytochrome oxidase subunit 2 [K02261]
* COX3a (CaalfMp04): cytochrome oxidase subunit 3 [K02262]
* COX3b (CaalfMp15): cytochrome oxidase subunit 3 [K02262]
* COX5 (CAALFM_C109030CA): cytochrome c oxidase subunit Va [K02263]
* COX6 (CAALFM_C203470CA): cytochrome c oxidase subunit VI [K02264]
* COX4 (CAALFM_C201620WA): cytochrome c oxidase subunit IV [K02265]
* COX13 (CAALFM_C201590WA): cytochrome c oxidase subunit VIa [K02266]
* CAALFM_C604250WA: cytochrome c oxidase subunit VIb [K02267]
* COX9 (CAALFM_C205930WA): cytochrome c oxidase subunit VIIa [K02269]
* COX7 (CAALFM_C302400CA): cytochrome c oxidase subunit VII [K02269]
* COX8 (CAALFM_C205920CA): cytochrome c oxidase subunit VIII [K02272]
* NAG1 (CAALFM_C604590CA): Nag1p [K02564; EC 3.5.99.6]
* CaO19.3782 (CAALFM_C404980WA): hypothetical protein [K03372; EC 2.3.1.-]
* CaO19.4954 (CAALFM_C113280CA): H(+)-transporting V0 sector ATPase subunit c'' [K03661]
* NDE1 (CAALFM_C303420CA): NADH-ubiquinone reductase (H(+)-translocating) [K03885; EC 1.6.5.9]
* YMX6 (CAALFM_C603480WA): Ymx6p [K03885; EC 1.6.5.9]
* CaO19.3290 (CAALFM_C101010WA): hypothetical protein [K03937]
* CAALFM_C303340CA: hypothetical protein [K03938]
* CaO19.3611 (CAALFM_C208650WA): hypothetical protein [K03939]
* CAALFM_C701160CA: hypothetical protein [K03946]
* MCI4 (CAALFM_CR01740WA): Mci4p [K03949]
* CaO19.6035 (CAALFM_C100700WA): hypothetical protein [K03950]
* CaO19.2821 (CAALFM_CR02620CA): hypothetical protein [K03952]
* CaO19.1682 (CAALFM_C301610WA): hypothetical protein [K03953]
* ACP1 (CAALFM_C106060CA): Acp1p [K03955]
* ACP12 (CAALFM_C204030CA): acyl carrier protein [K03955]
* CAALFM_C108930CA: hypothetical protein [K03959]
* CAALFM_C105180CA: hypothetical protein [K03963]
* CAALFM_C105190CA: hypothetical protein [K03963]
* CaO19.1872 (CAALFM_C207550WA): hypothetical protein [K03964]
* CaO19.5547 (CAALFM_C602740WA): hypothetical protein [K03965]
* CaO19.5693 (CAALFM_C500040CA): GPI-anchor transamidase subunit [K05289]
* GPI8 (CAALFM_C107460CA): GPI-anchor transamidase [K05290]
* CaO19.2677 (CAALFM_C403130WA): GPI-anchor transamidase subunit [K05292]
* CaO19.4341 (CAALFM_C503120WA): GPI-anchor transamidase subunit [K05293]
* MNN9 (CAALFM_C306020WA): mannosyltransferase complex subunit [K05529; EC 2.4.1.232]
* VAN1 (CAALFM_C307500WA): Van1p [K05530; EC 2.4.1.-]
* MNN10 (CAALFM_C400310CA): alpha-1,6-mannosyltransferase [K05531; EC 2.4.1.-]
* MNN11 (CAALFM_C102400CA): alpha-1,6-mannosyltransferase [K05532; EC 2.4.1.-]
* ANP1 (CAALFM_C208570WA): Anp1p [K05533; EC 2.4.1.-]
* HOC1 (CAALFM_C601390WA): alpha-1,6-mannosyltransferase [K05534; EC 2.4.1.-]
* MNN23 (CAALFM_C110070CA): Mnn23p [K05535; EC 2.4.1.-]
* MNN24 (CAALFM_C201300CA): Mnn24p [K05535; EC 2.4.1.-]
* MNN22 (CAALFM_C404770CA): Mnn22p [K05535; EC 2.4.1.-]
* MNN21 (CAALFM_CR05300CA): alpha-1,2-mannosyltransferase MNN2 [K05535; EC 2.4.1.-]
* MNN12 (CAALFM_C110300WA): alpha-1,3-mannosyltransferase [K05538; EC 2.4.1.-]
* MNN14 (CAALFM_C305610WA): Mnn14p [K05538; EC 2.4.1.-]
* MNN13 (CAALFM_C502570WA): Mnn13p [K05538; EC 2.4.1.-]
* MNN1 (CAALFM_C502630CA): Mnn1p [K05538; EC 2.4.1.-]
* CYC1 (CAALFM_C210110WA): cytochrome c isoform 1 [K08738]
* FAD2 (CAALFM_C601110WA): Fad2p [K10256; EC 1.14.19.6, 1.14.19.22]
* CaO19.1625 (CAALFM_C302190CA): hypothetical protein [K11352]
* CAALFM_C108080CA: hypothetical protein [K11353]
* CaO19.6423 (CAALFM_CR08550WA): fructose-2,6-bisphosphatase [K19029; EC 2.7.1.105, 3.1.3.46]
* CaO19.3690 (CAALFM_C102320CA): bifunctional fructose-2,6-bisphosphate 2-phosphatase/6-phosphofructo-2-kinase [K19030; EC 2.7.1.105, 3.1.3.46]
* TPS3 (CAALFM_C210690WA): trehalose 6-phosphate synthase/phosphatase complex subunit [K22337]
* FAD3 (CAALFM_C113070CA): Fad3p [K23006; EC 1.14.19.-]
* GUP1 (CAALFM_C113540WA): O-acyltransferase [K25162]
* CWH43 (CAALFM_CR01290CA): Cwh43p [K27881]

This pathway is Metabolic pathways - Candida albicans.
KEGG pathway cal01100

Modules complete in this genome:
* Valine/isoleucine biosynthesis, pyruvate => valine / 2-oxobutanoate => isoleucine (M00019)
* Serine biosynthesis, glycerate-3P => serine (M00020)
* Shikimate pathway, phosphoenolpyruvate + erythrose-4P => chorismate (M00022)
* Tryptophan biosynthesis, chorismate => tryptophan (M00023)
* Phenylalanine biosynthesis, chorismate => phenylpyruvate => phenylalanine (M00024)
* Tyrosine biosynthesis, chorismate => HPP => tyrosine (M00025)
* GABA (gamma-Aminobutyrate) shunt (M00027)
* C10-C20 isoprenoid biosynthesis, non-plant eukaryotes (M00367)
* Histidine biosynthesis, PRPP => histidine (M00026)
* Ornithine biosynthesis, glutamate => ornithine (M00028)
* Lysine biosynthesis, AAA pathway, 2-oxoglutarate => 2-aminoadipate => lysine (M00030)
* Ubiquinone biosynthesis, eukaryotes, 4-hydroxybenzoate + polyprenyl-PP => ubiquinone (M00128)
* De novo purine biosynthesis, PRPP + glutamine => IMP (M00048)
* Adenine ribonucleotide biosynthesis, IMP => ADP,ATP (M00049)
* Guanine ribonucleotide biosynthesis, IMP => GDP,GTP (M00050)
* De novo pyrimidine biosynthesis, glutamine (+ PRPP) => UMP (M00051)
* Pyrimidine ribonucleotide biosynthesis, UMP => UDP/UTP,CDP/CTP (M00052)
* Polyamine biosynthesis, arginine => ornithine => putrescine (M00134)
* Deoxyribonucleotide biosynthesis, ADP/GDP/CDP/UDP => dATP/dGTP/dCTP/dUTP (M00053)
* Methionine salvage pathway (M00034)
* beta-Oxidation, acyl-CoA synthesis (M00086)
* C1-unit interconversion, eukaryotes (M00141)
* NADH:ubiquinone oxidoreductase, mitochondria (M00142)
* N-glycan precursor biosynthesis (M00055)
* Cysteine biosynthesis, homocysteine + serine => cysteine (M00338)
* NADH dehydrogenase (ubiquinone) Fe-S protein/flavoprotein complex, mitochondria (M00143)
* Succinate dehydrogenase (ubiquinone) (M00148)
* Citrate cycle, first carbon oxidation, oxaloacetate => 2-oxoglutarate (M00010)
* Citrate cycle, second carbon oxidation, 2-oxoglutarate => oxaloacetate (M00011)
* Glyoxylate cycle (M00012)
* Glycolysis, core module involving three-carbon compounds (M00002)
* Gluconeogenesis, oxaloacetate => fructose-6P (M00003)
* Pentose phosphate pathway (Pentose phosphate cycle) (M00004)
* PRPP biosynthesis, ribose-5P => PRPP (M00005)
* Lysine biosynthesis, 2-oxoglutarate => 2-oxoadipate (M00433)
* Pentose phosphate pathway, oxidative phase, glucose-6P => ribulose-5P (M00006)
* Glycolysis (Embden-Meyerhof pathway), glucose => pyruvate (M00001)
* Fatty acid elongation in endoplasmic reticulum (M00415)
* Pentose phosphate pathway, non-oxidative phase, fructose-6P => ribose-5P (M00007)
* Citrate cycle (TCA cycle, Krebs cycle) (M00009)
* Ergocalciferol biosynthesis, FPP => ergosterol/ergocalciferol (M00102)
* Malonate semialdehyde pathway, propanoyl-CoA => acetyl-CoA (M00013)
* Proline biosynthesis, glutamate => proline (M00015)
* Methionine biosynthesis, aspartate => homoserine => methionine (M00017)
* Threonine biosynthesis, aspartate => homoserine => threonine (M00018)
* Coenzyme A biosynthesis, pantothenate => CoA (M00120)
* C5 isoprenoid biosynthesis, mevalonate pathway (M00095)
* Acylglycerol degradation (M00098)
* Sphingosine degradation (M00100)
* Assimilatory sulfate reduction, sulfate => H2S (M00176)
* UDP-Glc biosynthesis, Glc => UDP-Glc (M00549)
* Glycine cleavage system (M00621)
* Galactose degradation, Leloir pathway, galactose => alpha-D-glucose-1P (M00632)
* UDP-Gal biosynthesis, Gal => UDP-Gal (M00554)
* N-glycosylation by oligosaccharyltransferase (M00072)
* Isoleucine biosynthesis, threonine => 2-oxobutanoate => isoleucine (M00570)
* F-type ATPase, eukaryotes (M00158)
* Leucine biosynthesis, 2-oxoisovalerate => 2-oxoisocaproate (M00432)
* Fatty acid biosynthesis, initiation (M00082)
* Fatty acid biosynthesis, elongation (M00083)
* Pyruvate oxidation, pyruvate => acetyl-CoA (M00307)
* Phosphatidylcholine (PC) biosynthesis, PE => PC (M00091)
* Phosphatidylethanolamine (PE) biosynthesis, ethanolamine => PE (M00092)
* Phosphatidylethanolamine (PE) biosynthesis, PA => PS => PE (M00093)
* Ceramide biosynthesis (M00094)
* Heme biosynthesis, animals and fungi, glycine => heme (M00868)
* Fatty acid biosynthesis in mitochondria, fungi (M00874)
* Arginine biosynthesis, ornithine => arginine (M00844)
* Glycogen degradation, glycogen => glucose-6P (M00855)
* Glycogen biosynthesis, glucose-1P => glycogen/starch (M00854)
* Lipoic acid biosynthesis, eukaryotes, octanoyl-ACP => dihydrolipoyl-H (M00882)
* Lipoic acid biosynthesis, octanoyl-CoA => dihydrolipoyl-E2 (M00884)
* UDP-GlcNAc biosynthesis, eukaryotes, Fru-6P => UDP-GlcNAc (M00892)
* Pyrimidine deoxyribonucleotide biosynthesis, UDP => dTTP (M00938)
* Proline degradation, proline => glutamate (M00970)
* Proline metabolism (M00972)
* Riboflavin biosynthesis, fungi, GTP => riboflavin/FMN/FAD (M00911)
* Pantothenate biosynthesis, 2-oxoisovalerate/spermine => pantothenate (M00913)
* NAD biosynthesis, tryptophan => quinolinate => NAD (M00912)
* Pyridoxal phosphate biosynthesis, R5P + glyceraldehyde-3P + glutamine => pyridoxal-P (M00916)
* Thiamine biosynthesis, pyridoxal-5P => TMP/thiamine/TPP (M00898)
* GDP-Man biosynthesis, Man => GDP-Man (M01015)
* GDP-Man biosynthesis, Fru-6P => GDP-Man (M01000)
